Pyrimidine metabolism in an organism or community that the file does not name
Subsystem of S28_minglc_871_04-11-2021 (andreas-wagner-uzh/community-assembly-2022), a genome-scale metabolic model of an organism or community that the file does not name. It holds 10 reactions.
The model file names no subsystems; reactions are grouped by the subsystem or pathway that their identifiers have in BiGG, VMH, KEGG or MetaCyc, so a group may be only a fragment of its pathway.

- H2O + TTP → Phosphate + dTDP in the cytosol. dTTP nucleotidohydrolase, no gene assigned.
- H2O + dTDP → Phosphate + dtmp in the cytosol. dTDP diphosphohydrolase, no gene assigned.
- 2 H2O + dCTP → PPi + NH3 + dump in the cytosol. dCTP aminohydrolase (dUMP-forming), no gene assigned.
- H2O + dcdp → Phosphate + dcmp in the cytosol. dCDP nucleotidohydrolase, no gene assigned.
- H2O + dcmp → NH3 + dump in the cytosol. dCMP aminohydrolase, no gene assigned.
- H2O + cytd → NH3 + uri in the cytosol. Cytidine aminohydrolase, no gene assigned.
- dGTP + uri → ump + dGDP in the cytosol. dGTP:uridine 5'-phosphotransferase, no gene assigned.
- H2O + 56dura → 3-Ureidopropanoate in the cytosol. 5,6-Dihydrouracil amidohydrolase, no gene assigned.
- H2O + 3-Ureidopropanoate → CO2 + NH3 + ala-B in the cytosol. N-Carbamoyl-beta-alanine amidohydrolase, no gene assigned.
- H2O + dutp → Phosphate + dudp in the cytosol. dUTP nucleotidohydrolase, no gene assigned.